A KEGG organism pathway
Organism: Acinetobacter baumannii TCDC-AB0715 (Prokaryotes > Bacteria > other Gammaproteobacteria > Acinetobacter)
Projected from a reference pathway through KEGG orthologs, so not all of it need apply to this organism.

Genes:
* ABTW07_1114: EndoIII-related endonuclease [K10773; EC 3.2.2.-, 4.2.99.18]
* ung (ABTW07_1831): uracil-DNA glycosylase [K03648; EC 3.2.2.27]
* ABTW07_3836: A/G-specific DNA glycosylase [K03575; EC 3.2.2.31]
* ABTW07_3298: 3-methyladenine DNA glycosylase [K03652; EC 3.2.2.21]
* ABTW07_3299: formamidopyrimidine-DNA glycosylase [K10563; EC 3.2.2.23, 4.2.99.18]
* tag (ABTW07_3839): 3-methyl-adenine DNA glycosylase I, constitutive [K01246; EC 3.2.2.20]
* crc (ABTW07_3747): catabolite repression control protein [K01142; EC 3.1.11.2]
* ABTW07_0645: DNA polymerase I [K02335; EC 2.7.7.7]
* recJ (ABTW07_3723): single-stranded DNA-specific exonuclease [K07462; EC 3.1.-.-]
* ligA (ABTW07_0789): DNA ligase, NAD-dependent [K01972; EC 6.5.1.2]

This pathway is Base excision repair - Acinetobacter baumannii TCDC-AB0715.
KEGG pathway abd03410
Class: Genetic Information Processing > Replication and repair

Base excision repair (BER) is the predominant DNA damage repair pathway for the processing of small base lesions, derived from oxidation and alkylation damages. BER is normally defined as DNA repair initiated by lesion-specific DNA glycosylases and completed by either of the two sub-pathways: short-patch BER where only one nucleotide is replaced and long-patch BER where 2-13 nucleotides are replaced. Each sub-pathway of BER relies on the formation of protein complexes that assemble at the site of the DNA lesion and facilitate repair in a coordinated fashion. This process of complex formation appears to provide an increase in specificity and efficiency to the BER pathway, thereby facilitating the maintenance of genome integrity by preventing the accumulation of highly toxic repair intermediates.
